# Fatty acid metabolism - Phycodurus eques (leafy seadragon)
KEGG pathway pee01212
Organism: Phycodurus eques (leafy seadragon) (Eukaryotes > Animals > Fishes > other Teleostei)
The steps and any description are KEGG's general ones. This genome's genes are matched to them by orthology.
Class: Pathway map

## Fatty acid biosynthesis, elongation (module M00083, complete in this genome)
(1) Acetyl-[acyl-carrier protein] + Malonyl-[acyl-carrier protein] => Acetoacetyl-[acp]. Acetyl-[acyl-carrier protein] + Malonyl-[acyl-carrier protein] <=> Acetoacetyl-[acp] + CO2 + Acyl-carrier protein (R04355, EC 2.3.1.179, 2.3.1.85). Catalysed by fatty acid synthase, animal type: fasn (133395285); 3-oxoacyl-[acyl-carrier-protein] synthase II: oxsm (133395658).
(2) Acetoacetyl-[acp] => (3R)-3-Hydroxybutanoyl-[acyl-carrier protein]. (3R)-3-Hydroxybutanoyl-[acyl-carrier protein] + NADP+ <=> Acetoacetyl-[acp] + NADPH + H+ (R04533, EC 2.3.1.85). Catalysed by fatty acid synthase, animal type: fasn.
(3) (3R)-3-Hydroxybutanoyl-[acyl-carrier protein] => But-2-enoyl-[acyl-carrier protein]. (3R)-3-Hydroxybutanoyl-[acyl-carrier protein] <=> But-2-enoyl-[acyl-carrier protein] + H2O (R04428, EC 2.3.1.85, 4.2.1.-). Catalysed by fatty acid synthase, animal type: fasn; 3-hydroxyacyl-thioester dehydratase, animal type: 133408271.
(4) But-2-enoyl-[acyl-carrier protein] => Butyryl-[acp]. Butyryl-[acp] + NADP+ <=> But-2-enoyl-[acyl-carrier protein] + NADPH + H+ (R04430, EC 2.3.1.85, 1.3.1.-). Catalysed by fatty acid synthase, animal type: fasn; mitochondrial enoyl-[acyl-carrier protein] reductase / trans-2-enoyl-CoA reductase: mecr (133401314).
(5) Butyryl-[acp] + Malonyl-[acyl-carrier protein] => 3-Oxohexanoyl-[acp]. Butyryl-[acp] + Malonyl-[acyl-carrier protein] <=> 3-Oxohexanoyl-[acp] + CO2 + Acyl-carrier protein (R04952, EC 2.3.1.179, 2.3.1.85). Catalysed by fatty acid synthase, animal type: fasn; 3-oxoacyl-[acyl-carrier-protein] synthase II: oxsm.
(6) 3-Oxohexanoyl-[acp] => (3R)-3-Hydroxyhexanoyl-[acyl-carrier protein]. (3R)-3-Hydroxyhexanoyl-[acyl-carrier protein] + NADP+ <=> 3-Oxohexanoyl-[acp] + NADPH + H+ (R04953, EC 2.3.1.85). Catalysed by fatty acid synthase, animal type: fasn.
(7) (3R)-3-Hydroxyhexanoyl-[acyl-carrier protein] => trans-Hex-2-enoyl-[acp]. (3R)-3-Hydroxyhexanoyl-[acyl-carrier protein] <=> trans-Hex-2-enoyl-[acp] + H2O (R04954, EC 2.3.1.85, 4.2.1.-). Catalysed by fatty acid synthase, animal type: fasn; 3-hydroxyacyl-thioester dehydratase, animal type: 133408271.
(8) trans-Hex-2-enoyl-[acp] => Hexanoyl-[acp]. Hexanoyl-[acp] + NADP+ <=> trans-Hex-2-enoyl-[acp] + NADPH + H+ (R04956, EC 2.3.1.85, 1.3.1.-). Catalysed by fatty acid synthase, animal type: fasn; mitochondrial enoyl-[acyl-carrier protein] reductase / trans-2-enoyl-CoA reductase: mecr.
(9) Hexanoyl-[acp] + Malonyl-[acyl-carrier protein] => 3-Oxooctanoyl-[acp]. Hexanoyl-[acp] + Malonyl-[acyl-carrier protein] <=> 3-Oxooctanoyl-[acp] + CO2 + Acyl-carrier protein (R04957, EC 2.3.1.179, 2.3.1.85). Catalysed by fatty acid synthase, animal type: fasn; 3-oxoacyl-[acyl-carrier-protein] synthase II: oxsm.
(10) 3-Oxooctanoyl-[acp] => (3R)-3-Hydroxyoctanoyl-[acyl-carrier protein]. (3R)-3-Hydroxyoctanoyl-[acyl-carrier protein] + NADP+ <=> 3-Oxooctanoyl-[acp] + NADPH + H+ (R04536, EC 2.3.1.85). Catalysed by fatty acid synthase, animal type: fasn.
(11) (3R)-3-Hydroxyoctanoyl-[acyl-carrier protein] => trans-Oct-2-enoyl-[acp]. (3R)-3-Hydroxyoctanoyl-[acyl-carrier protein] <=> trans-Oct-2-enoyl-[acp] + H2O (R04537, EC 2.3.1.85, 4.2.1.-). Catalysed by fatty acid synthase, animal type: fasn; 3-hydroxyacyl-thioester dehydratase, animal type: 133408271.
(12) trans-Oct-2-enoyl-[acp] => Octanoyl-[acp]. Octanoyl-[acp] + NADP+ <=> trans-Oct-2-enoyl-[acp] + NADPH + H+ (R04959, EC 2.3.1.85, 1.3.1.-). Catalysed by fatty acid synthase, animal type: fasn; mitochondrial enoyl-[acyl-carrier protein] reductase / trans-2-enoyl-CoA reductase: mecr.
(13) Octanoyl-[acp] + Malonyl-[acyl-carrier protein] => 3-Oxodecanoyl-[acp]. Octanoyl-[acp] + Malonyl-[acyl-carrier protein] <=> 3-Oxodecanoyl-[acp] + CO2 + Acyl-carrier protein (R04960, EC 2.3.1.179, 2.3.1.85). Catalysed by fatty acid synthase, animal type: fasn; 3-oxoacyl-[acyl-carrier-protein] synthase II: oxsm.
(14) 3-Oxodecanoyl-[acp] => (3R)-3-Hydroxydecanoyl-[acyl-carrier protein]. (3R)-3-Hydroxydecanoyl-[acyl-carrier protein] + NADP+ <=> 3-Oxodecanoyl-[acp] + NADPH (R04534, EC 2.3.1.85). Catalysed by fatty acid synthase, animal type: fasn.
(15) (3R)-3-Hydroxydecanoyl-[acyl-carrier protein] => trans-Dec-2-enoyl-[acp]. (3R)-3-Hydroxydecanoyl-[acyl-carrier protein] <=> trans-Dec-2-enoyl-[acp] + H2O (R04535, EC 2.3.1.85, 4.2.1.-). Catalysed by fatty acid synthase, animal type: fasn; 3-hydroxyacyl-thioester dehydratase, animal type: 133408271.
(16) trans-Dec-2-enoyl-[acp] => Decanoyl-[acp]. Decanoyl-[acp] + NADP+ <=> trans-Dec-2-enoyl-[acp] + NADPH + H+ (R04962, EC 2.3.1.85, 1.3.1.-). Catalysed by fatty acid synthase, animal type: fasn; mitochondrial enoyl-[acyl-carrier protein] reductase / trans-2-enoyl-CoA reductase: mecr.
(17) Decanoyl-[acp] + Malonyl-[acyl-carrier protein] => 3-Oxododecanoyl-[acp]. Decanoyl-[acp] + Malonyl-[acyl-carrier protein] <=> 3-Oxododecanoyl-[acp] + CO2 + Acyl-carrier protein (R04963, EC 2.3.1.179, 2.3.1.85). Catalysed by fatty acid synthase, animal type: fasn; 3-oxoacyl-[acyl-carrier-protein] synthase II: oxsm.
(18) 3-Oxododecanoyl-[acp] => (3R)-3-Hydroxydodecanoyl-[acyl-carrier protein]. (3R)-3-Hydroxydodecanoyl-[acyl-carrier protein] + NADP+ <=> 3-Oxododecanoyl-[acp] + NADPH + H+ (R04964, EC 2.3.1.85). Catalysed by fatty acid synthase, animal type: fasn.
(19) (3R)-3-Hydroxydodecanoyl-[acyl-carrier protein] => trans-Dodec-2-enoyl-[acp]. (3R)-3-Hydroxydodecanoyl-[acyl-carrier protein] <=> trans-Dodec-2-enoyl-[acp] + H2O (R04965, EC 2.3.1.85, 4.2.1.-). Catalysed by fatty acid synthase, animal type: fasn; 3-hydroxyacyl-thioester dehydratase, animal type: 133408271.
(20) trans-Dodec-2-enoyl-[acp] => Dodecanoyl-[acyl-carrier protein]. Dodecanoyl-[acyl-carrier protein] + NADP+ <=> trans-Dodec-2-enoyl-[acp] + NADPH + H+ (R04725, EC 2.3.1.85, 1.3.1.-). Catalysed by fatty acid synthase, animal type: fasn; mitochondrial enoyl-[acyl-carrier protein] reductase / trans-2-enoyl-CoA reductase: mecr.
(21) Dodecanoyl-[acyl-carrier protein] + Malonyl-[acyl-carrier protein] => 3-Oxotetradecanoyl-[acp]. Dodecanoyl-[acyl-carrier protein] + Malonyl-[acyl-carrier protein] <=> 3-Oxotetradecanoyl-[acp] + CO2 + Acyl-carrier protein (R04726, EC 2.3.1.179, 2.3.1.85). Catalysed by fatty acid synthase, animal type: fasn; 3-oxoacyl-[acyl-carrier-protein] synthase II: oxsm.
(22) 3-Oxotetradecanoyl-[acp] => (3R)-3-Hydroxytetradecanoyl-[acyl-carrier protein]. (3R)-3-Hydroxytetradecanoyl-[acyl-carrier protein] + NADP+ <=> 3-Oxotetradecanoyl-[acp] + NADPH + H+ (R04566, EC 2.3.1.85). Catalysed by fatty acid synthase, animal type: fasn.
(23) (3R)-3-Hydroxytetradecanoyl-[acyl-carrier protein] => trans-Tetradec-2-enoyl-[acp]. (3R)-3-Hydroxytetradecanoyl-[acyl-carrier protein] <=> trans-Tetradec-2-enoyl-[acp] + H2O (R04568, EC 2.3.1.85, 4.2.1.-). Catalysed by fatty acid synthase, animal type: fasn; 3-hydroxyacyl-thioester dehydratase, animal type: 133408271.
(24) trans-Tetradec-2-enoyl-[acp] => Tetradecanoyl-[acp]. Tetradecanoyl-[acp] + NADP+ <=> trans-Tetradec-2-enoyl-[acp] + NADPH + H+ (R04967, EC 2.3.1.85, 1.3.1.-). Catalysed by fatty acid synthase, animal type: fasn; mitochondrial enoyl-[acyl-carrier protein] reductase / trans-2-enoyl-CoA reductase: mecr.
(25) Tetradecanoyl-[acp] + Malonyl-[acyl-carrier protein] => 3-Oxohexadecanoyl-[acp]. Tetradecanoyl-[acp] + Malonyl-[acyl-carrier protein] <=> 3-Oxohexadecanoyl-[acp] + CO2 + Acyl-carrier protein (R04968, EC 2.3.1.179, 2.3.1.85). Catalysed by fatty acid synthase, animal type: fasn; 3-oxoacyl-[acyl-carrier-protein] synthase II: oxsm.
(26) 3-Oxohexadecanoyl-[acp] => (3R)-3-Hydroxypalmitoyl-[acyl-carrier protein]. (3R)-3-Hydroxypalmitoyl-[acyl-carrier protein] + NADP+ <=> 3-Oxohexadecanoyl-[acp] + NADPH + H+ (R04543, EC 2.3.1.85). Catalysed by fatty acid synthase, animal type: fasn.
(27) (3R)-3-Hydroxypalmitoyl-[acyl-carrier protein] => trans-Hexadec-2-enoyl-[acp]. (3R)-3-Hydroxypalmitoyl-[acyl-carrier protein] <=> trans-Hexadec-2-enoyl-[acp] + H2O (R04544, EC 2.3.1.85, 4.2.1.-). Catalysed by fatty acid synthase, animal type: fasn; 3-hydroxyacyl-thioester dehydratase, animal type: 133408271.
(28) trans-Hexadec-2-enoyl-[acp] => Hexadecanoyl-[acp]. Hexadecanoyl-[acp] + NADP+ <=> trans-Hexadec-2-enoyl-[acp] + NADPH + H+ (R04970, EC 2.3.1.85, 1.3.1.-). Catalysed by fatty acid synthase, animal type: fasn; mitochondrial enoyl-[acyl-carrier protein] reductase / trans-2-enoyl-CoA reductase: mecr.

## beta-Oxidation (module M00087, complete in this genome)
(1) Palmitoyl-CoA => trans-Hexadec-2-enoyl-CoA. Palmitoyl-CoA + FAD <=> trans-Hexadec-2-enoyl-CoA + FADH2 (R01279, EC 1.3.3.6, 1.3.8.7, 1.3.8.9). Catalysed by acyl-CoA oxidase: 133398007, acox1 (133403649); acyl-CoA dehydrogenase: acadm (133412046); very long chain acyl-CoA dehydrogenase: acadvl (133397629).
(2) trans-Hexadec-2-enoyl-CoA <=> (S)-3-Hydroxyhexadecanoyl-CoA. (S)-3-Hydroxyhexadecanoyl-CoA <=> trans-Hexadec-2-enoyl-CoA + H2O (R04738, EC 4.2.1.17). Catalysed by enoyl-CoA hydratase: echs1 (133409732); enoyl-CoA hydratase / 3-hydroxyacyl-CoA dehydrogenase / 3,2-trans-enoyl-CoA isomerase: ehhadh (133410933); enoyl-CoA hydratase / long-chain 3-hydroxyacyl-CoA dehydrogenase: hadhab (133413150), hadhaa (133416888).
(3) (S)-3-Hydroxyhexadecanoyl-CoA <=> 3-Oxopalmitoyl-CoA. (S)-3-Hydroxyhexadecanoyl-CoA + NAD+ <=> 3-Oxopalmitoyl-CoA + NADH + H+ (R04737, EC 1.1.1.211, 1.1.1.35). Catalysed by 3-hydroxyacyl-CoA dehydrogenase: hadh (133404068); enoyl-CoA hydratase / 3-hydroxyacyl-CoA dehydrogenase / 3,2-trans-enoyl-CoA isomerase: ehhadh; enoyl-CoA hydratase / long-chain 3-hydroxyacyl-CoA dehydrogenase: hadhab, hadhaa.
(4) 3-Oxopalmitoyl-CoA <=> Tetradecanoyl-CoA + Acetyl-CoA. Tetradecanoyl-CoA + Acetyl-CoA <=> CoA + 3-Oxopalmitoyl-CoA (R03991, EC 2.3.1.16). Catalysed by acetyl-CoA acyltransferase 2: acaa2 (133399968); acetyl-CoA acyltransferase: hadhb (133416885); acetyl-CoA acyltransferase 1: acaa1 (133403852).
(5) Tetradecanoyl-CoA => trans-Tetradec-2-enoyl-CoA. Tetradecanoyl-CoA + FAD <=> trans-Tetradec-2-enoyl-CoA + FADH2 (R03990, EC 1.3.3.6, 1.3.8.7, 1.3.8.9). Catalysed by acyl-CoA oxidase: 133398007, acox1; acyl-CoA dehydrogenase: acadm; very long chain acyl-CoA dehydrogenase: acadvl.
(6) trans-Tetradec-2-enoyl-CoA <=> (S)-3-Hydroxytetradecanoyl-CoA. (S)-3-Hydroxytetradecanoyl-CoA <=> trans-Tetradec-2-enoyl-CoA + H2O (R04740, EC 4.2.1.17). Catalysed by enoyl-CoA hydratase: echs1; enoyl-CoA hydratase / 3-hydroxyacyl-CoA dehydrogenase / 3,2-trans-enoyl-CoA isomerase: ehhadh; enoyl-CoA hydratase / long-chain 3-hydroxyacyl-CoA dehydrogenase: hadhab, hadhaa.
(7) (S)-3-Hydroxytetradecanoyl-CoA <=> 3-Oxotetradecanoyl-CoA. (S)-3-Hydroxytetradecanoyl-CoA + NAD+ <=> 3-Oxotetradecanoyl-CoA + NADH (R04739, EC 1.1.1.211, 1.1.1.35). Catalysed by 3-hydroxyacyl-CoA dehydrogenase: hadh; enoyl-CoA hydratase / 3-hydroxyacyl-CoA dehydrogenase / 3,2-trans-enoyl-CoA isomerase: ehhadh; enoyl-CoA hydratase / long-chain 3-hydroxyacyl-CoA dehydrogenase: hadhab, hadhaa.
(8) 3-Oxotetradecanoyl-CoA <=> Lauroyl-CoA + Acetyl-CoA. Lauroyl-CoA + Acetyl-CoA <=> CoA + 3-Oxotetradecanoyl-CoA (R03858, EC 2.3.1.16). Catalysed by acetyl-CoA acyltransferase 2: acaa2; acetyl-CoA acyltransferase: hadhb; acetyl-CoA acyltransferase 1: acaa1.
(9) Lauroyl-CoA => 2-trans-Dodecenoyl-CoA. Lauroyl-CoA + FAD <=> 2-trans-Dodecenoyl-CoA + FADH2 (R03857, EC 1.3.3.6, 1.3.8.7). Catalysed by acyl-CoA oxidase: 133398007, acox1; acyl-CoA dehydrogenase: acadm.
(10) 2-trans-Dodecenoyl-CoA <=> (S)-3-Hydroxydodecanoyl-CoA. (S)-3-Hydroxydodecanoyl-CoA <=> 2-trans-Dodecenoyl-CoA + H2O (R04170, EC 4.2.1.17). Catalysed by enoyl-CoA hydratase: echs1; enoyl-CoA hydratase / 3-hydroxyacyl-CoA dehydrogenase / 3,2-trans-enoyl-CoA isomerase: ehhadh; enoyl-CoA hydratase / long-chain 3-hydroxyacyl-CoA dehydrogenase: hadhab, hadhaa.
(11) (S)-3-Hydroxydodecanoyl-CoA <=> 3-Oxododecanoyl-CoA. (S)-3-Hydroxydodecanoyl-CoA + NAD+ <=> 3-Oxododecanoyl-CoA + NADH + H+ (R04741, EC 1.1.1.211, 1.1.1.35). Catalysed by 3-hydroxyacyl-CoA dehydrogenase: hadh; enoyl-CoA hydratase / 3-hydroxyacyl-CoA dehydrogenase / 3,2-trans-enoyl-CoA isomerase: ehhadh; enoyl-CoA hydratase / long-chain 3-hydroxyacyl-CoA dehydrogenase: hadhab, hadhaa.
(12) 3-Oxododecanoyl-CoA <=> Decanoyl-CoA + Acetyl-CoA. Decanoyl-CoA + Acetyl-CoA <=> CoA + 3-Oxododecanoyl-CoA (R04742, EC 2.3.1.16). Catalysed by acetyl-CoA acyltransferase 2: acaa2; acetyl-CoA acyltransferase: hadhb; acetyl-CoA acyltransferase 1: acaa1.
(13) Decanoyl-CoA => trans-Dec-2-enoyl-CoA. Decanoyl-CoA + FAD <=> trans-Dec-2-enoyl-CoA + FADH2 (R04754, EC 1.3.3.6, 1.3.8.7). Catalysed by acyl-CoA oxidase: 133398007, acox1; acyl-CoA dehydrogenase: acadm.
(14) trans-Dec-2-enoyl-CoA <=> (S)-Hydroxydecanoyl-CoA. (S)-Hydroxydecanoyl-CoA <=> trans-Dec-2-enoyl-CoA + H2O (R04744, EC 4.2.1.17). Catalysed by enoyl-CoA hydratase: echs1; enoyl-CoA hydratase / 3-hydroxyacyl-CoA dehydrogenase / 3,2-trans-enoyl-CoA isomerase: ehhadh; enoyl-CoA hydratase / long-chain 3-hydroxyacyl-CoA dehydrogenase: hadhab, hadhaa.
(15) (S)-Hydroxydecanoyl-CoA <=> 3-Oxodecanoyl-CoA. (S)-Hydroxydecanoyl-CoA + NAD+ <=> 3-Oxodecanoyl-CoA + NADH + H+ (R04743, EC 1.1.1.211, 1.1.1.35). Catalysed by 3-hydroxyacyl-CoA dehydrogenase: hadh; enoyl-CoA hydratase / 3-hydroxyacyl-CoA dehydrogenase / 3,2-trans-enoyl-CoA isomerase: ehhadh; enoyl-CoA hydratase / long-chain 3-hydroxyacyl-CoA dehydrogenase: hadhab, hadhaa.
(16) 3-Oxodecanoyl-CoA <=> Octanoyl-CoA + Acetyl-CoA. Octanoyl-CoA + Acetyl-CoA <=> CoA + 3-Oxodecanoyl-CoA (R03778, EC 2.3.1.16). Catalysed by acetyl-CoA acyltransferase 2: acaa2; acetyl-CoA acyltransferase: hadhb; acetyl-CoA acyltransferase 1: acaa1.
(17) Octanoyl-CoA => trans-Oct-2-enoyl-CoA. Octanoyl-CoA + FAD <=> trans-Oct-2-enoyl-CoA + FADH2 (R03777, EC 1.3.3.6, 1.3.8.7). Catalysed by acyl-CoA oxidase: 133398007, acox1; acyl-CoA dehydrogenase: acadm.
(18) trans-Oct-2-enoyl-CoA <=> (S)-3-Hydroxyoctanoyl-CoA. (S)-3-Hydroxyoctanoyl-CoA <=> trans-Oct-2-enoyl-CoA + H2O (R04746, EC 4.2.1.17). Catalysed by enoyl-CoA hydratase: echs1; enoyl-CoA hydratase / 3-hydroxyacyl-CoA dehydrogenase / 3,2-trans-enoyl-CoA isomerase: ehhadh; enoyl-CoA hydratase / long-chain 3-hydroxyacyl-CoA dehydrogenase: hadhab, hadhaa.
(19) (S)-3-Hydroxyoctanoyl-CoA <=> 3-Oxooctanoyl-CoA. (S)-3-Hydroxyoctanoyl-CoA + NAD+ <=> 3-Oxooctanoyl-CoA + NADH + H+ (R04745, EC 1.1.1.211, 1.1.1.35). Catalysed by 3-hydroxyacyl-CoA dehydrogenase: hadh; enoyl-CoA hydratase / 3-hydroxyacyl-CoA dehydrogenase / 3,2-trans-enoyl-CoA isomerase: ehhadh; enoyl-CoA hydratase / long-chain 3-hydroxyacyl-CoA dehydrogenase: hadhab, hadhaa.
(20) 3-Oxooctanoyl-CoA <=> Hexanoyl-CoA + Acetyl-CoA. Hexanoyl-CoA + Acetyl-CoA <=> CoA + 3-Oxooctanoyl-CoA (R04747, EC 2.3.1.16). Catalysed by acetyl-CoA acyltransferase 2: acaa2; acetyl-CoA acyltransferase: hadhb; acetyl-CoA acyltransferase 1: acaa1.
(21) Hexanoyl-CoA => trans-Hex-2-enoyl-CoA. Hexanoyl-CoA + FAD <=> trans-Hex-2-enoyl-CoA + FADH2 (R04751, EC 1.3.3.6, 1.3.8.5, 1.3.8.7). Catalysed by acyl-CoA oxidase: 133398007, acox1; acyl-CoA dehydrogenase: acadm; short-chain 2-methylacyl-CoA dehydrogenase: acadsb (133417954).
(22) trans-Hex-2-enoyl-CoA <=> (S)-Hydroxyhexanoyl-CoA. (S)-Hydroxyhexanoyl-CoA <=> trans-Hex-2-enoyl-CoA + H2O (R04749, EC 4.2.1.17). Catalysed by enoyl-CoA hydratase: echs1; enoyl-CoA hydratase / 3-hydroxyacyl-CoA dehydrogenase / 3,2-trans-enoyl-CoA isomerase: ehhadh; enoyl-CoA hydratase / long-chain 3-hydroxyacyl-CoA dehydrogenase: hadhab, hadhaa.
(23) (S)-Hydroxyhexanoyl-CoA <=> 3-Oxohexanoyl-CoA. (S)-Hydroxyhexanoyl-CoA + NAD+ <=> 3-Oxohexanoyl-CoA + NADH + H+ (R04748, EC 1.1.1.211, 1.1.1.35). Catalysed by 3-hydroxyacyl-CoA dehydrogenase: hadh; enoyl-CoA hydratase / 3-hydroxyacyl-CoA dehydrogenase / 3,2-trans-enoyl-CoA isomerase: ehhadh; enoyl-CoA hydratase / long-chain 3-hydroxyacyl-CoA dehydrogenase: hadhab, hadhaa.
(24) 3-Oxohexanoyl-CoA <=> Butanoyl-CoA + Acetyl-CoA. Acetyl-CoA + Butanoyl-CoA <=> CoA + 3-Oxohexanoyl-CoA (R01177, EC 2.3.1.16, 2.3.1.9). Catalysed by acetyl-CoA C-acetyltransferase: acat1 (133415838), acat2 (133417059); acetyl-CoA acyltransferase 2: acaa2; acetyl-CoA acyltransferase: hadhb; acetyl-CoA acyltransferase 1: acaa1.
(25) Butanoyl-CoA <=> Crotonoyl-CoA. Butanoyl-CoA + FAD <=> FADH2 + Crotonoyl-CoA (R01175, EC 1.3.3.6, 1.3.8.7). Catalysed by acyl-CoA oxidase: 133398007, acox1; acyl-CoA dehydrogenase: acadm; short-chain 2-methylacyl-CoA dehydrogenase: acadsb.
(26) Crotonoyl-CoA <=> (S)-3-Hydroxybutanoyl-CoA. (S)-3-Hydroxybutanoyl-CoA <=> Crotonoyl-CoA + H2O (R03026, EC 4.2.1.17). Catalysed by enoyl-CoA hydratase: echs1; enoyl-CoA hydratase / 3-hydroxyacyl-CoA dehydrogenase / 3,2-trans-enoyl-CoA isomerase: ehhadh; enoyl-CoA hydratase / long-chain 3-hydroxyacyl-CoA dehydrogenase: hadhab, hadhaa.
(27) (S)-3-Hydroxybutanoyl-CoA <=> Acetoacetyl-CoA. (S)-3-Hydroxybutanoyl-CoA + NAD+ <=> Acetoacetyl-CoA + NADH + H+ (R01975, EC 1.1.1.35). Catalysed by 3-hydroxyacyl-CoA dehydrogenase: hadh; enoyl-CoA hydratase / 3-hydroxyacyl-CoA dehydrogenase / 3,2-trans-enoyl-CoA isomerase: ehhadh.
(28) Acetoacetyl-CoA <=> Acetyl-CoA. 2 Acetyl-CoA <=> CoA + Acetoacetyl-CoA (R00238, EC 2.3.1.16, 2.3.1.9). Catalysed by acetyl-CoA C-acetyltransferase: acat1, acat2; acetyl-CoA acyltransferase 2: acaa2; acetyl-CoA acyltransferase: hadhb; acetyl-CoA acyltransferase 1: acaa1.

## Fatty acid elongation in mitochondria (module M00085, complete in this genome)
(1) Acyl-CoA + Acetyl-CoA => 3-Oxoacyl-CoA. Acyl-CoA + Acetyl-CoA <=> CoA + 3-Oxoacyl-CoA (R00391, EC 2.3.1.16). Catalysed by acetyl-CoA acyltransferase 2: acaa2; acetyl-CoA acyltransferase: hadhb.
(2) 3-Oxoacyl-CoA => (3S)-3-Hydroxyacyl-CoA. (3S)-3-Hydroxyacyl-CoA + NAD+ <=> 3-Oxoacyl-CoA + NADH + H+ (R01778, EC 1.1.1.211, 1.1.1.35). Catalysed by 3-hydroxyacyl-CoA dehydrogenase: hadh; enoyl-CoA hydratase / long-chain 3-hydroxyacyl-CoA dehydrogenase: hadhab, hadhaa.
(3) (3S)-3-Hydroxyacyl-CoA => trans-2,3-Dehydroacyl-CoA. (3S)-3-Hydroxyacyl-CoA <=> trans-2,3-Dehydroacyl-CoA + H2O (R02685, EC 4.2.1.17). Catalysed by enoyl-CoA hydratase: echs1; enoyl-CoA hydratase / long-chain 3-hydroxyacyl-CoA dehydrogenase: hadhab, hadhaa.
(4) trans-2,3-Dehydroacyl-CoA => Acyl-CoA. Acyl-CoA + NADP+ <=> trans-2,3-Dehydroacyl-CoA + NADPH + H+ (R07162, EC 1.3.1.38). Catalysed by mitochondrial enoyl-[acyl-carrier protein] reductase / trans-2-enoyl-CoA reductase: mecr.
(5) From the substrate of step 1: Butanoyl-CoA + Acetyl-CoA <=> 3-Oxohexanoyl-CoA. Reaction R01177 (acat1, acat2, acaa2, hadhb, acaa1), as in step 24 of module M00087.
(6) 3-Oxohexanoyl-CoA <=> (S)-Hydroxyhexanoyl-CoA. Reaction R04748 (hadh, ehhadh, hadhab, hadhaa), as in step 23 of module M00087.
(7) (S)-Hydroxyhexanoyl-CoA <=> trans-Hex-2-enoyl-CoA. Reaction R04749 (echs1, ehhadh, hadhab, hadhaa), as in step 22 of module M00087.
(8) trans-Hex-2-enoyl-CoA => Hexanoyl-CoA. trans-Hex-2-enoyl-CoA + NADPH + H+ <=> Hexanoyl-CoA + NADP+ (R06985, EC 1.3.1.38). Catalysed by mitochondrial enoyl-[acyl-carrier protein] reductase / trans-2-enoyl-CoA reductase: mecr.
(9) Hexanoyl-CoA + Acetyl-CoA <=> 3-Oxooctanoyl-CoA. Reaction R04747 (acaa2, hadhb, acaa1), as in step 20 of module M00087.
(10) 3-Oxooctanoyl-CoA <=> (S)-3-Hydroxyoctanoyl-CoA. Reaction R04745 (hadh, ehhadh, hadhab, hadhaa), as in step 19 of module M00087.
(11) (S)-3-Hydroxyoctanoyl-CoA <=> trans-Oct-2-enoyl-CoA. Reaction R04746 (echs1, ehhadh, hadhab, hadhaa), as in step 18 of module M00087.
(12) trans-Oct-2-enoyl-CoA => Octanoyl-CoA. Octanoyl-CoA + NADP+ <=> trans-Oct-2-enoyl-CoA + NADPH + H+ (R03776, EC 1.3.1.38). Catalysed by mitochondrial enoyl-[acyl-carrier protein] reductase / trans-2-enoyl-CoA reductase: mecr.
(13) Octanoyl-CoA + Acetyl-CoA <=> 3-Oxodecanoyl-CoA. Reaction R03778 (acaa2, hadhb, acaa1), as in step 16 of module M00087.
(14) 3-Oxodecanoyl-CoA <=> (S)-Hydroxydecanoyl-CoA. Reaction R04743 (hadh, ehhadh, hadhab, hadhaa), as in step 15 of module M00087.
(15) (S)-Hydroxydecanoyl-CoA <=> trans-Dec-2-enoyl-CoA. Reaction R04744 (echs1, ehhadh, hadhab, hadhaa), as in step 14 of module M00087.
(16) trans-Dec-2-enoyl-CoA => Decanoyl-CoA. Decanoyl-CoA + NADP+ <=> trans-Dec-2-enoyl-CoA + NADPH + H+ (R04753, EC 1.3.1.38). Catalysed by mitochondrial enoyl-[acyl-carrier protein] reductase / trans-2-enoyl-CoA reductase: mecr.
(17) Decanoyl-CoA + Acetyl-CoA <=> 3-Oxododecanoyl-CoA. Reaction R04742 (acaa2, hadhb, acaa1), as in step 12 of module M00087.
(18) 3-Oxododecanoyl-CoA <=> (S)-3-Hydroxydodecanoyl-CoA. Reaction R04741 (hadh, ehhadh, hadhab, hadhaa), as in step 11 of module M00087.
(19) (S)-3-Hydroxydodecanoyl-CoA <=> 2-trans-Dodecenoyl-CoA. Reaction R04170 (echs1, ehhadh, hadhab, hadhaa), as in step 10 of module M00087.
(20) 2-trans-Dodecenoyl-CoA => Lauroyl-CoA. Lauroyl-CoA + NADP+ <=> 2-trans-Dodecenoyl-CoA + NADPH + H+ (R03856, EC 1.3.1.38). Catalysed by mitochondrial enoyl-[acyl-carrier protein] reductase / trans-2-enoyl-CoA reductase: mecr.
(21) Lauroyl-CoA + Acetyl-CoA <=> 3-Oxotetradecanoyl-CoA. Reaction R03858 (acaa2, hadhb, acaa1), as in step 8 of module M00087.
(22) 3-Oxotetradecanoyl-CoA <=> (S)-3-Hydroxytetradecanoyl-CoA. Reaction R04739 (hadh, ehhadh, hadhab, hadhaa), as in step 7 of module M00087.
(23) (S)-3-Hydroxytetradecanoyl-CoA <=> trans-Tetradec-2-enoyl-CoA. Reaction R04740 (echs1, ehhadh, hadhab, hadhaa), as in step 6 of module M00087.
(24) trans-Tetradec-2-enoyl-CoA => Tetradecanoyl-CoA. Tetradecanoyl-CoA + NADP+ <=> trans-Tetradec-2-enoyl-CoA + NADPH + H+ (R03989, EC 1.3.1.38). Catalysed by mitochondrial enoyl-[acyl-carrier protein] reductase / trans-2-enoyl-CoA reductase: mecr.
(25) Tetradecanoyl-CoA + Acetyl-CoA <=> 3-Oxopalmitoyl-CoA. Reaction R03991 (acaa2, hadhb, acaa1), as in step 4 of module M00087.
(26) 3-Oxopalmitoyl-CoA <=> (S)-3-Hydroxyhexadecanoyl-CoA. Reaction R04737 (hadh, ehhadh, hadhab, hadhaa), as in step 3 of module M00087.
(27) (S)-3-Hydroxyhexadecanoyl-CoA <=> trans-Hexadec-2-enoyl-CoA. Reaction R04738 (echs1, ehhadh, hadhab, hadhaa), as in step 2 of module M00087.
(28) trans-Hexadec-2-enoyl-CoA => Palmitoyl-CoA. Palmitoyl-CoA + NADP+ <=> trans-Hexadec-2-enoyl-CoA + NADPH + H+ (R01278, EC 1.3.1.38). Catalysed by mitochondrial enoyl-[acyl-carrier protein] reductase / trans-2-enoyl-CoA reductase: mecr.

## beta-Oxidation, peroxisome, VLCFA (module M00861, complete in this genome)
(1) (6Z,9Z,12Z,15Z,18Z,21Z)-Tetracosahexaenoyl-CoA => (2E,6Z,9Z,12Z,15Z,18Z,21Z)-Tetracosaheptaenoyl-CoA. (6Z,9Z,12Z,15Z,18Z,21Z)-Tetracosahexaenoyl-CoA + Oxygen <=> (2E,6Z,9Z,12Z,15Z,18Z,21Z)-Tetracosaheptaenoyl-CoA + Hydrogen peroxide (R07934, EC 1.3.3.6). Catalysed by acyl-CoA oxidase: 133398007, acox1.
(2) (2E,6Z,9Z,12Z,15Z,18Z,21Z)-Tetracosaheptaenoyl-CoA => (3R,6Z,9Z,12Z,15Z,18Z,21Z)-3-Hydroxytetracosahexaenoyl-CoA. (3R,6Z,9Z,12Z,15Z,18Z,21Z)-3-Hydroxytetracosahexaenoyl-CoA <=> (2E,6Z,9Z,12Z,15Z,18Z,21Z)-Tetracosaheptaenoyl-CoA + H2O (R07935, EC 4.2.1.119). Catalysed by (3R)-3-hydroxyacyl-CoA dehydrogenase / 3a,7a,12a-trihydroxy-5b-cholest-24-enoyl-CoA hydratase / enoyl-CoA hydratase 2: hsd17b4 (133399934).
(3) (3R,6Z,9Z,12Z,15Z,18Z,21Z)-3-Hydroxytetracosahexaenoyl-CoA => (6Z,9Z,12Z,15Z,18Z,21Z)-3-Oxotetracosahexaenoyl-CoA. (3R,6Z,9Z,12Z,15Z,18Z,21Z)-3-Hydroxytetracosahexaenoyl-CoA + NAD+ <=> (6Z,9Z,12Z,15Z,18Z,21Z)-3-Oxotetracosahexaenoyl-CoA + NADH + H+ (R07936, EC 1.1.1.-). Catalysed by (3R)-3-hydroxyacyl-CoA dehydrogenase / 3a,7a,12a-trihydroxy-5b-cholest-24-enoyl-CoA hydratase / enoyl-CoA hydratase 2: hsd17b4.
(4) (6Z,9Z,12Z,15Z,18Z,21Z)-3-Oxotetracosahexaenoyl-CoA => (4Z,7Z,10Z,13Z,16Z,19Z)-Docosahexaenoyl-CoA. (4Z,7Z,10Z,13Z,16Z,19Z)-Docosahexaenoyl-CoA + Acetyl-CoA <=> CoA + (6Z,9Z,12Z,15Z,18Z,21Z)-3-Oxotetracosahexaenoyl-CoA (R07937, EC 2.3.1.16, 2.3.1.176). Catalysed by acetyl-CoA acyltransferase 1: acaa1; sterol carrier protein 2: scp2a (133412070).
(5) New starting compound: (6Z,9Z,12Z,15Z,18Z)-Tetracosapentaenoyl-CoA => (2E,6Z,9Z,12Z,15Z,18Z)-Tetracosahexaenoyl-CoA. (6Z,9Z,12Z,15Z,18Z)-Tetracosapentaenoyl-CoA + Oxygen <=> (2E,6Z,9Z,12Z,15Z,18Z)-Tetracosahexaenoyl-CoA + Hydrogen peroxide (R07950, EC 1.3.3.6). Catalysed by acyl-CoA oxidase: 133398007, acox1.
(6) (2E,6Z,9Z,12Z,15Z,18Z)-Tetracosahexaenoyl-CoA => (3R,6Z,9Z,12Z,15Z,18Z)-3-Hydroxytetracosapentaenoyl-CoA. (3R,6Z,9Z,12Z,15Z,18Z)-3-Hydroxytetracosapentaenoyl-CoA <=> (2E,6Z,9Z,12Z,15Z,18Z)-Tetracosahexaenoyl-CoA + H2O (R07951, EC 4.2.1.119). Catalysed by (3R)-3-hydroxyacyl-CoA dehydrogenase / 3a,7a,12a-trihydroxy-5b-cholest-24-enoyl-CoA hydratase / enoyl-CoA hydratase 2: hsd17b4.
(7) (3R,6Z,9Z,12Z,15Z,18Z)-3-Hydroxytetracosapentaenoyl-CoA => (6Z,9Z,12Z,15Z,18Z)-3-Oxotetracosapentaenoyl-CoA. (3R,6Z,9Z,12Z,15Z,18Z)-3-Hydroxytetracosapentaenoyl-CoA + NAD+ <=> (6Z,9Z,12Z,15Z,18Z)-3-Oxotetracosapentaenoyl-CoA + NADH + H+ (R07952, EC 1.1.1.-). Catalysed by (3R)-3-hydroxyacyl-CoA dehydrogenase / 3a,7a,12a-trihydroxy-5b-cholest-24-enoyl-CoA hydratase / enoyl-CoA hydratase 2: hsd17b4.
(8) (6Z,9Z,12Z,15Z,18Z)-3-Oxotetracosapentaenoyl-CoA => (4Z,7Z,10Z,13Z,16Z)-Docosapentaenoyl-CoA. (4Z,7Z,10Z,13Z,16Z)-Docosapentaenoyl-CoA + Acetyl-CoA <=> CoA + (6Z,9Z,12Z,15Z,18Z)-3-Oxotetracosapentaenoyl-CoA (R07953, EC 2.3.1.16, 2.3.1.176). Catalysed by acetyl-CoA acyltransferase 1: acaa1; sterol carrier protein 2: scp2a.

## Fatty acid biosynthesis, initiation (module M00082, complete in this genome)
(1) Acetyl-CoA => Malonyl-CoA. ATP + Acetyl-CoA + HCO3- <=> ADP + Orthophosphate + Malonyl-CoA (R00742, EC 6.4.1.2). Catalysed by acetyl-CoA carboxylase / biotin carboxylase 1: acaca (133416447).
(2) Malonyl-CoA => Malonyl-[acyl-carrier protein]. Malonyl-CoA + Acyl-carrier protein <=> CoA + Malonyl-[acyl-carrier protein] (R01626, EC 2.3.1.39, 2.3.1.85). Catalysed by [acyl-carrier-protein] S-malonyltransferase: mcat (133396967); fatty acid synthase, animal type: fasn.
(3) From the substrate of step 1: Acetyl-CoA => Acetyl-[acyl-carrier protein]. Acetyl-CoA + Acyl-carrier protein <=> CoA + Acetyl-[acyl-carrier protein] (R01624, EC 2.3.1.85). Catalysed by fatty acid synthase, animal type: fasn.
(4) Acetyl-[acyl-carrier protein] + Malonyl-[acyl-carrier protein] => Acetoacetyl-[acp]. Reaction R04355 (fasn, oxsm), as in step 1 of module M00083.

## Further reactions
* Hexadecanoic acid => Palmitoyl-CoA. ATP + Hexadecanoic acid + CoA <=> AMP + Palmitoyl-CoA + Diphosphate (R01280, EC 6.2.1.3). Catalysed by long-chain-fatty-acid---CoA ligase: acsl2 (133400028), acsl1a (133403613), acsl3a (133405473), acsl4a (133407308), 133407655, acsl3b (133411396), acsl6 (133415697), acsl5 (133417747); long-chain-fatty-acid---CoA ligase: 133400109, acsbg2 (133406523).
* Hexadecanoyl-[acp] => Hexadecanoic acid. Hexadecanoyl-[acp] + H2O <=> Acyl-carrier protein + Hexadecanoic acid (R01706, EC 2.3.1.85). Catalysed by fatty acid synthase, animal type: fasn.
* Hexadecanoyl-[acp] => 3-Oxostearoyl-[acp]. Hexadecanoyl-[acp] + Malonyl-[acyl-carrier protein] <=> 3-Oxostearoyl-[acp] + Acyl-carrier protein + CO2 (R07762, EC 2.3.1.179, 2.3.1.199). Catalysed by 3-oxoacyl-[acyl-carrier-protein] synthase II: oxsm; elongation of very long chain fatty acids protein 6: 133403827, elovl6 (133408003).
* Palmitoyl-CoA => Hexadecanoic acid. Palmitoyl-CoA + H2O <=> CoA + Hexadecanoic acid (R01274, EC 3.1.2.22). Catalysed by palmitoyl-protein thioesterase: ppt2b (133395444), ppt1 (133396008), 133402139.
* Palmitoyl-CoA => 3-Oxostearoyl-CoA. Malonyl-CoA + Palmitoyl-CoA <=> 3-Oxostearoyl-CoA + CoA + CO2 (R07758, EC 2.3.1.199). Catalysed by elongation of very long chain fatty acids protein 6: 133403827, elovl6.
* 3-Oxostearoyl-CoA => 3-Hydroxyoctadecanoyl-CoA. 3-Oxostearoyl-CoA + NADPH + H+ <=> 3-Hydroxyoctadecanoyl-CoA + NADP+ (R07759, EC 1.1.1.330). Catalysed by 17beta-estradiol 17-dehydrogenase / very-long-chain 3-oxoacyl-CoA reductase: hsd17b12b (133399114), hsd17b12a (133403356), hsd20b2 (133415895).
* 3-Hydroxyoctadecanoyl-CoA => (2E)-Octadecenoyl-CoA. 3-Hydroxyoctadecanoyl-CoA <=> (2E)-Octadecenoyl-CoA + H2O (R07760, EC 4.2.1.134). Catalysed by very-long-chain (3R)-3-hydroxyacyl-CoA dehydratase: 133395325, hacd1 (133396448), hacd4 (133397736), hacd3 (133402351), hacd2 (133410853).
* (2E)-Octadecenoyl-CoA => Stearoyl-CoA. (2E)-Octadecenoyl-CoA + NADPH + H+ <=> Stearoyl-CoA + NADP+ (R07761, EC 1.3.1.93). Catalysed by very-long-chain enoyl-CoA reductase: tecrb (133404394), 133414886.
* Links Stearoyl-CoA and Oleoyl-CoA. Stearoyl-CoA + 2 Ferrocytochrome b5 + Oxygen + 2 H+ <=> Oleoyl-CoA + 2 Ferricytochrome b5 + 2 H2O (R02222, EC 1.14.19.1). Catalysed by stearoyl-CoA desaturase (Delta-9 desaturase): scdb (133409519), scd (133418115).
* Linoleoyl-CoA => gamma-Linolenoyl-CoA. Linoleoyl-CoA + 2 Ferrocytochrome b5 + Oxygen + 2 H+ <=> gamma-Linolenoyl-CoA + 2 Ferricytochrome b5 + 2 H2O (R03814, EC 1.14.19.3). Catalysed by acyl-CoA 6-desaturase (Delta-6 desaturase): fads2 (133402376).
* (9Z,12Z,15Z)-Octadecatrienoyl-CoA => (6Z,9Z,12Z,15Z)-Octadecatetraenoyl-CoA. (9Z,12Z,15Z)-Octadecatrienoyl-CoA + 2 Ferrocytochrome b5 + Oxygen + 2 H+ <=> (6Z,9Z,12Z,15Z)-Octadecatetraenoyl-CoA + 2 Ferricytochrome b5 + 2 H2O (R07933, EC 1.14.19.3). Catalysed by acyl-CoA 6-desaturase (Delta-6 desaturase): fads2.
* Oleoyl-CoA => (6Z,9Z)-Octadecadienoyl-CoA. Oleoyl-CoA + 2 Ferrocytochrome b5 + Oxygen + 2 H+ <=> (6Z,9Z)-Octadecadienoyl-CoA + 2 Ferricytochrome b5 + 2 H2O (R12167, EC 1.14.19.3). Catalysed by acyl-CoA 6-desaturase (Delta-6 desaturase): fads2.
* L-Palmitoylcarnitine => Palmitoyl-CoA. Palmitoyl-CoA + L-Carnitine <=> CoA + L-Palmitoylcarnitine (R01923, EC 2.3.1.21). Catalysed by carnitine O-palmitoyltransferase 1, liver isoform: cpt1ab (133402643), cpt1b (133403111), cpt1a2b (133414403), 133417726; carnitine O-palmitoyltransferase 2: cpt2 (133406462).
* (9Z,12Z,15Z,18Z,21Z)-Tetracosapentaenoyl-CoA => (6Z,9Z,12Z,15Z,18Z,21Z)-Tetracosahexaenoyl-CoA. (9Z,12Z,15Z,18Z,21Z)-Tetracosapentaenoyl-CoA + 2 Ferrocytochrome b5 + Oxygen + 2 H+ <=> (6Z,9Z,12Z,15Z,18Z,21Z)-Tetracosahexaenoyl-CoA + 2 Ferricytochrome b5 + 2 H2O (R11110, EC 1.14.19.3). Catalysed by acyl-CoA 6-desaturase (Delta-6 desaturase): fads2.
* (9Z,12Z,15Z,18Z)-Tetracosatetraenoyl-CoA => (6Z,9Z,12Z,15Z,18Z)-Tetracosapentaenoyl-CoA. (9Z,12Z,15Z,18Z)-Tetracosatetraenoyl-CoA + 2 Ferrocytochrome b5 + Oxygen + 2 H+ <=> (6Z,9Z,12Z,15Z,18Z)-Tetracosapentaenoyl-CoA + 2 Ferricytochrome b5 + 2 H2O (R11111, EC 1.14.19.3). Catalysed by acyl-CoA 6-desaturase (Delta-6 desaturase): fads2.
* Icosenoyl-CoA => (8Z,11Z)-Icosadienoyl-CoA. Icosenoyl-CoA + 2 Ferrocytochrome b5 + Oxygen + 2 H+ <=> (8Z,11Z)-Icosadienoyl-CoA + 2 Ferricytochrome b5 + 2 H2O (R12168, EC 1.14.19.3). Catalysed by acyl-CoA 6-desaturase (Delta-6 desaturase): fads2.
* (11Z,14Z,17Z)-Icosatrienoyl-CoA => (8Z,11Z,14Z,17Z)-Icosatetraenoyl-CoA. (11Z,14Z,17Z)-Icosatrienoyl-CoA + 2 Ferrocytochrome b5 + Oxygen + 2 H+ <=> (8Z,11Z,14Z,17Z)-Icosatetraenoyl-CoA + 2 Ferricytochrome b5 + 2 H2O (R12170, EC 1.14.19.3). Catalysed by acyl-CoA 6-desaturase (Delta-6 desaturase): fads2.
* (11Z,14Z)-Icosadienoyl-CoA => 8,11,14-Eicosatrienoyl-CoA. (11Z,14Z)-Icosadienoyl-CoA + 2 Ferrocytochrome b5 + Oxygen + 2 H+ <=> 8,11,14-Eicosatrienoyl-CoA + 2 Ferricytochrome b5 + 2 H2O (R12171, EC 1.14.19.3). Catalysed by acyl-CoA 6-desaturase (Delta-6 desaturase): fads2.
* Malonate => Malonyl-CoA. ATP + Malonate + CoA <=> AMP + Diphosphate + Malonyl-CoA (R12300, EC 6.2.1.76, 6.2.1.-). Catalysed by malonyl-CoA/methylmalonyl-CoA synthetase: acsf3 (133415828).

## Other genes on the map
* elovl5 (133409447): elongation of very long chain fatty acids protein 5 [K10244; EC 2.3.1.199]
* elovl1b (133406048): elongation of very long chain fatty acids protein 1b [K10247; EC 2.3.1.199]
* elovl1a (133412043): elongation of very long chain fatty acids protein 1a [K10247; EC 2.3.1.199]
* elovl4a (133401226): elongation of very long chain fatty acids protein 4a [K10249; EC 2.3.1.199]
* elovl8b (133405838): ELOVL fatty acid elongase 8b [K10249; EC 2.3.1.199]
* 133411607: elongation of very long chain fatty acids protein 4-like isoform X1 [K10249; EC 2.3.1.199]
* 133411866: elongation of very long chain fatty acids protein 4-like [K10249; EC 2.3.1.199]
* 133416997: elongation of very long chain fatty acids protein 4-like [K10249; EC 2.3.1.199]
* elovl7a (133399898): elongation of very long chain fatty acids protein 7a isoform X1 [K10250; EC 2.3.1.199]
* hsd17b8 (133396097): estradiol 17-beta-dehydrogenase 8 isoform X1 [K13370; EC 1.1.1.62, 1.1.1.239]

## Modules complete in this genome
* beta-Oxidation, acyl-CoA synthesis (M00086)
* Fatty acid elongation in endoplasmic reticulum (M00415)
* Fatty acid biosynthesis, initiation (M00082)
* Fatty acid biosynthesis, elongation (M00083)
* Fatty acid elongation in mitochondria (M00085)
* beta-Oxidation (M00087)
* beta-Oxidation, peroxisome, VLCFA (M00861)
